Path2Models BMID000000142323: Glycine, serine and threonine metabolism
Organism: Alteromonas macleodii (strain Balearic Sea AD45)
30 reactions and 28 genes.
The model assigns no subsystems; reactions are grouped by the KEGG pathway of their KEGG reaction, so a group may be only a fragment of its pathway. Arrows are two-way because the pipeline did not curate directions.

reaction | equation | compartment | EC | gene rule | PMID
MNXR861_i: ATP:L-aspartate 4-phosphotransferase | ATP + L-aspartate(1-) <-> 4-phosphonato-L-aspartic acid(2-) + ADP | intracellular | 2.7.2.4 | AMBAS45_03405 or AMBAS45_15060 | -
MNXR832_i: L-Aspartate-4-semialdehyde:NADP+ oxidoreductase (phosphorylating) | H(+) + 4-phosphonato-L-aspartic acid(2-) + NADPH <-> L-aspartate 4-semialdehyde + NADP(+) + phosphate | intracellular | 1.2.1.11 | AMBAS45_06420 or AMBAS45_12250 | -
MNXR3044_i: L-Homoserine:NAD+ oxidoreductase | H(+) + NADH(2-) + L-aspartate 4-semialdehyde <-> L-homoserine zwitterion + NAD(+) | intracellular | 1.1.1.3 | AMBAS45_15060 | -
MNXR3047_i: ATP:L-homoserine O-phosphotransferase | H(+) + O-phosphonato-L-homoserine(2-) + ADP <-> ATP + L-homoserine zwitterion | intracellular | 2.7.1.39 | AMBAS45_15055 | -
MNXR3045_i: L-homoserine:NADP+ oxidoreductase | H(+) + L-aspartate 4-semialdehyde + NADPH <-> L-homoserine zwitterion + NADP(+) | intracellular | 1.1.1.3 | AMBAS45_15060 | -
MNXR18214_i: R08558 | H(+) + betaine aldehyde + NADPH <-> NADP(+) + choline | intracellular | 1.1.1.-, 1.1.1.1 | AMBAS45_13945 | -
MNXR56289_i: choline:acceptor 1-oxidoreductase | choline + an oxidized electron acceptor <-> AH2 + betaine aldehyde | intracellular | 1.1.99.1 | AMBAS45_13945 | -
MNXR1151_i: R08557 | H(+) + NADH(2-) + betaine aldehyde <-> NAD(+) + choline | intracellular | 1.1.1.-, 1.1.1.1, 1.1.99.1 | AMBAS45_13945 | -
MNXR4184_i: 3-Phospho-D-glycerate:NAD+ 2-oxidoreductase | H(+) + NADH(2-) + 3-phospho-hydroxypyruvate <-> 3-phospho-D-glycerate + NAD(+) | intracellular | 1.1.1.95 | AMBAS45_14490 | -
MNXR4195_i: 2-Phospho-D-glycerate 2,3-phosphomutase | 3-phospho-D-glycerate <-> 2-phospho-D-glycerate | intracellular | 5.4.2.1, 5.4.2.4 | AMBAS45_01620 | -
MNXR2756_i: ATP:(R)-glycerate 3-phosphotransferase | H(+) + 3-phospho-D-glycerate + ADP <-> D-glycerate + ATP | intracellular | 2.7.1.31 | AMBAS45_10715 | -
MNXR5057_i: L-threonine:NAD+ oxidoreductase | 2 H(+) + NADH(2-) + L-2-amino-3-oxobutanoate <-> L-threonine zwitterion + NAD(+) | intracellular | 1.1.1.103 | AMBAS45_00310 | -
MNXR2572_i: dihydrolipoylprotein:NAD+ oxidoreductase | H(+) + NADH(2-) + lipoylprotein <-> dihydrolipoylprotein + NAD(+) | intracellular | 1.8.1.4 | AMBAS45_14535 | -
MNXR55550_i: S-aminomethyldihydrolipoylprotein:(6S)-tetrahydrofolate aminomethyltransferase (ammonia-forming) | NH4(+) + dihydrolipoylprotein + (6R)-5,10-methylenetetrahydrofolate <-> (6S)-5,6,7,8-tetrahydrofolate + S(8)-aminomethyldihydrolipoylprotein | intracellular | 2.1.2.10 | AMBAS45_14370 or AMBAS45_02500 or AMBAS45_12975 | -
MNXR55549_i: glycine:lipoylprotein oxidoreductase (decarboxylating and acceptor-aminomethylating) | CO(2) + S(8)-aminomethyldihydrolipoylprotein <-> glycine + lipoylprotein | intracellular | 1.4.4.2 | AMBAS45_14360 | -
MNXR5465_i: L-Serine:glyoxylate aminotransferase | L-serine + glyoxylate <-> glycine + 3-hydroxypyruvate | intracellular | 2.6.1.45 | AMBAS45_10015 or AMBAS45_02500 or AMBAS45_12975 | -
MNXR2619_i: 5,10-Methylenetetrahydrofolate:glycine hydroxymethyltransferase | (6R)-5,10-methylenetetrahydrofolate + H2O + glycine <-> L-serine + (6S)-5,6,7,8-tetrahydrofolate | intracellular | 2.1.2.1 | AMBAS45_02500 or AMBAS45_12975 or AMBAS45_14370 | -
MNXR4896_i: L-Serine:pyruvate aminotransferase | pyruvate + L-serine <-> L-alanine zwitterion + 3-hydroxypyruvate | intracellular | 2.6.1.51 | AMBAS45_10015 | -
MNXR4486_i: O-phospho-L-serine phosphohydrolase | H2O + O-phospho-L-serine <-> L-serine + phosphate | intracellular | 3.1.3.2, 3.1.3.26, 3.1.3.3, 3.1.3.8 | AMBAS45_13005 | -
MNXR4812_i: L-serine ammonia-lyase | NH4(+) + pyruvate <-> L-serine | intracellular | 4.2.1.13, 4.3.1.15, 4.3.1.17, 4.3.1.19 | AMBAS45_09950 or AMBAS45_16615 or AMBAS45_19490 | -
MNXR58187_i: CDP-diacylglycerol:L-serine 3-phosphatidyltransferase | H(+) + CMP + 3-sn-phosphatidyl-L-serine <-> a CDP-diacylglycerol + L-serine | intracellular | 2.7.8.8 | AMBAS45_12805 | -
MNXR5139_i: L-serine hydro-lyase [adding 1-C-(indol-3-yl)glycerol 3-phosphate; L-tryptophan and glyceraldehyde-3-phosphate-forming] | H2O + D-glyceraldehyde 3-phosphate + L-tryptophan zwitterion <-> L-serine + (1S,2R)-1-C-(indol-3-yl)glycerol 3-phosphate(2-) | intracellular | 4.2.1.20 | AMBAS45_06760 or AMBAS45_06765 | -
MNXR2743_i: Acetyl-CoA:glycine C-acetyltransferase | H(+) + CoA + L-2-amino-3-oxobutanoate <-> acetyl-CoA(4-) + glycine | intracellular | 2.3.1.29, 2.3.1.37 | AMBAS45_00305 | -
MNXR33777_i: Glycine:2-oxoglutarate aminotransferase | 2-oxoglutarate + glycine <-> glyoxylate + L-glutamate | intracellular | 2.6.1.4, 2.6.1.44 | AMBAS45_10015 | -
MNXR32268_i: 3-Phosphoserine:2-oxoglutarate aminotransferase | 2-oxoglutarate + O-phospho-L-serine <-> 3-phospho-hydroxypyruvate + L-glutamate | intracellular | 2.6.1.52 | AMBAS45_10540 | -
MNXR14580_i: Glycine:ferricytochrome-c oxidoreductase (deaminating) | H2O + 2 ferricytochrome c + glycine <-> 2 H(+) + NH4(+) + 2 ferrocytochrome c + glyoxylate | intracellular | 1.4.2.1 | AMBAS45_10015 | -
MNXR2774_i: glycine:oxygen oxidoreductase (deaminating) | H2O + glycine + dioxygen <-> NH4(+) + hydrogen peroxide + glyoxylate | intracellular | 1.4.3.19, 1.4.3.3 | AMBAS45_10015 | -
MNXR5058_i: L-threonine ammonia-lyase (2-oxobutanoate-forming) | NH4(+) + 2-oxobutanoate <-> L-threonine zwitterion | intracellular | 4.3.1.19 | AMBAS45_16615 or AMBAS45_19490 | -
MNXR5064_i: O-phospho-L-homoserine phosphate-lyase (adding water;L-threonine-forming) | O-phosphonato-L-homoserine(2-) + H2O <-> L-threonine zwitterion + phosphate | intracellular | 4.2.3.1, 4.2.99.2 | AMBAS45_15050 | -
MNXR949_i: Trimethylaminoacetate:L-homosysteine S-methyltransferase | homocysteine zwitterion + betaine <-> N,N-dimethylglycine zwitterion + L-methionine zwitterion | intracellular | 2.1.1.5 | AMBAS45_05225 or AMBAS45_11510 | -

Genes: AMBAS45_01620, AMBAS45_13945, AMBAS45_10715, AMBAS45_10015, AMBAS45_02500, AMBAS45_12975, AMBAS45_14490, AMBAS45_03405, AMBAS45_15060, AMBAS45_10540, AMBAS45_13005, AMBAS45_14370, AMBAS45_16615, AMBAS45_19490, AMBAS45_15050, AMBAS45_00310, AMBAS45_00305, AMBAS45_06420, AMBAS45_12250, AMBAS45_09950, AMBAS45_15055, AMBAS45_14360, AMBAS45_14535, AMBAS45_12805, AMBAS45_06760, AMBAS45_06765, AMBAS45_05225, AMBAS45_11510